AGORA2 Escherichia coli 5 2239: Bile acid metabolism
Organism: Escherichia coli 5 2239
6 reactions and 2 genes.

1. 7-alpha-hydroxysteroid dehydrogenase (7AHSDH)
   Cholate + NAD+ <=> 3alpha,12alpha-Dihydroxy-7-oxo-5beta-cholanate + H+ + NADH  (cytosol)

2. 7-alpha hydroxysteroid dehydrogenase, NAD+ dependent, cholate specific, periplasmatic (7AHSDHepp)
   Cholate [periplasm] + NAD+ [cytosol] <=> 3alpha,12alpha-Dihydroxy-7-oxo-5beta-cholanate [periplasm] + H+ [cytosol] + NADH [cytosol]

3. 7-alpha hydroxysteroid dehydrogenase, NAD+ dependent, chenodeoxycholate specific, periplasmatic (CDCA7aHSDHepp)
   chenodeoxycholate [periplasm] + NAD+ [cytosol] <=> 7-Dehydrochenodeoxycholate [periplasm] + H+ [cytosol] + NADH [cytosol]

4. Glycodeoxycholate hydrolysis by bile salt hydrolase (EC 3.5.1.24), periplasmatic (GDCABSHepp)
   Glycodeoxycholic Acid + H2O => deoxycholic acid + Glycine + H+  (periplasm)

5. rxn03289 (HC01459OR)
   3alpha,7alpha,12alpha,24-Tetrahydroxy-5beta-cholestanoyl-CoA + NAD+ <=> 3alpha,7alpha,12alpha-trihydroxy-24-oxo-5beta-cholestan-26-oyl-CoA(4-) + H+ + NADH  (cytosol)
   Genes: BD27_RS17260 or BD27_RS25395

6. Taurodeoxycholate hydrolysis by bile salt hydrolase (EC 3.5.1.24), periplasmatic (TDCABSHepp)
   H2O + Taurodeoxycholic acid => deoxycholic acid + Taurine  (periplasm)